EMBL GEMs Ruminococcus lactaris ATCC 29176: Membrane Lipid Metabolism
Organism: Ruminococcus lactaris ATCC 29176
8 reactions and 4 genes.
The model file names no subsystems; reactions are grouped by the subsystem or pathway that their identifiers have in BiGG, VMH, KEGG or MetaCyc, so a group may be only a fragment of its pathway.

reaction | equation | compartment | EC | gene rule | PMID
Acetyl-CoA carboxylase | Acetyl-CoA + ATP + Bicarbonate → ADP + H+ + Malonyl-CoA + Phosphate | cytosol | 6.4.1.2 | - | -
Malonyl-CoA-ACP transacylase | Acyl carrier protein + Malonyl-CoA ⇌ CoA + Malonyl-[acyl-carrier protein] | cytosol | 2.3.1.86 | acpP and fabD | -
Beta-ketoacyl-ACP synthase | Acetyl-ACP + H+ + Malonyl-[acyl-carrier protein] → Acyl carrier protein + Acetoacetyl-ACP + CO2 | cytosol | 2.3.1.86 | fabF or NQ541_RS01850 | -
Acetyl-CoA ACP transacylase | Acyl carrier protein + Acetyl-CoA ⇌ Acetyl-ACP + CoA | cytosol | 2.3.1.86 | fabF or NQ541_RS01850 or (acpP and NQ541_RS01850) | -
Beta-ketoacyl-ACP synthase (2) | Acetyl-CoA + H+ + Malonyl-[acyl-carrier protein] → Acetoacetyl-ACP + CO2 + CoA | cytosol | 2.3.1.180 | fabF or NQ541_RS01850 | -
Malonyl-ACP decarboxylase | H+ + Malonyl-[acyl-carrier protein] → Acetyl-ACP + CO2 | cytosol | 4.1.1.87 | fabF or NQ541_RS01850 | -
Acyl-CoA dehydrogenase (octadecanoyl-CoA) | FAD + Stearoyl-CoA (n-C18:0CoA) ⇌ FADH2 + Trans-Octadec-2-enoyl-CoA | cytosol | - | - | -
3-cis-2-trans-enoyl-CoA isomerase | Octadecenoyl-CoA (n-C18:1CoA) ⇌ Trans-Octadec-2-enoyl-CoA | cytosol | 5.3.3.8 | - | -

Genes: fabF, NQ541_RS01850, acpP, fabD